C_beijerinckii_791 (DriesClose/Validation-PaRMMoSaHN): 1,3-dimethylbenzene degradation to 3-methylbenzoate
Organism: an organism or community that the file does not name
9 reactions and 8 genes.

reaction | equation | compartment | EC | gene rule | PMID
rxn00957_c0: 4-hydroxybenzaldehyde:NAD+ oxidoreductase | H2O + NAD + p-Hydroxybenzaldehyde ⇌ 2 H+ + NADH + 4-Hydroxybenzoate | cytosol | 1.2.1.64 | HFBJIN_04055 or HFBJIN_11770 or HFBJIN_13430 or HFBJIN_25270 | -
rxn01032_c0: Benzaldehyde:NAD+ oxidoreductase | H2O + NAD + Benzaldehyde ⇌ 2 H+ + NADH + Benzoate | cytosol | 1.2.1.29 | HFBJIN_04055 or HFBJIN_10130 or HFBJIN_11770 or HFBJIN_13430 or HFBJIN_25270 | -
rxn01597_c0: cyclohexanol:NAD+ oxidoreductase | H+ + NADH + Cyclohexanone ⇌ NAD + Hexalin | cytosol | 1.1.1.245 | HFBJIN_05825 | -
rxn01902_c0: Phenylethylalcohol:NAD+ oxidoreductase | NAD + 2-phenylethanol ⇌ H+ + NADH + alpha-Tolualdehyde | cytosol | 1.1.1.1 | HFBJIN_01535 or HFBJIN_08115 | -
rxn02996_c0: 4-Hydroxyphenylethanol:NAD+ oxidoreductase | NAD + Tyrosol ⇌ H+ + NADH + 4-Hydroxyphenylacetaldehyde | cytosol | 1.1.1.1 | HFBJIN_01535 or HFBJIN_08115 | -
rxn03601_c0: p-Methylbenzaldehyde:NADP+ oxidoreductase | H2O + NADP + p-Tolualdehyde ⇌ 2 H+ + NADPH + Toluate | cytosol | 1.2.1.7 | HFBJIN_04055 or HFBJIN_10130 or HFBJIN_11770 or HFBJIN_13430 or HFBJIN_25270 | -
rxn03934_c0: rxn03934 | H2O + NADP + o-Tolualdehyde ⇌ 2 H+ + NADPH + o-Toluate | cytosol | 1.2.1.7 | HFBJIN_04055 or HFBJIN_10130 or HFBJIN_11770 or HFBJIN_13430 or HFBJIN_25270 | -
rxn03935_c0: rxn03935 | H2O + NADP + m-Tolualdehyde ⇌ 2 H+ + NADPH + m-toluate | cytosol | 1.2.1.7 | HFBJIN_04055 or HFBJIN_10130 or HFBJIN_11770 or HFBJIN_13430 or HFBJIN_25270 | -
rxn07482_c0: 3-hydroxybenzaldehyde:NAD+ oxidoreductase | H2O + NAD + 3-Hydroxybenzaldehyde ⇌ 2 H+ + NADH + 3-Hydroxybenzoate | cytosol | 1.2.1.64 | HFBJIN_04055 or HFBJIN_11770 or HFBJIN_13430 or HFBJIN_25270 | -